# Triacylglycerol Degradation TG(18:0/20:1(11Z)/20:1(11Z)) (SMP0012716, PW013579)

Organism: Arabidopsis thaliana
Category: Metabolite Pathway / Metabolic

## Reactions and transport
1. Water + TG(18:0/20:1(11Z)/20:1(11Z))[iso3] => Hydrogen Ion + 11Z-Eicosenoic acid + DG(18:0/20:1(11Z)/0:0); catalysed by triacylglycerol lipase (SDP1); EC 3.1.1.3
2. Water + DG(18:0/20:1(11Z)/0:0) => Stearic acid + Hydrogen Ion + MG(0:0/20:1(11Z)/0:0); catalysed by diglyceride lipase (?); EC 3.1.1.34/3.1.1.79
3. MG(0:0/20:1(11Z)/0:0) => MG(20:1(11Z)/0:0/0:0); spontaneous
4. Water + MG(20:1(11Z)/0:0/0:0) => Glycerol + Hydrogen Ion + 11Z-Eicosenoic acid; catalysed by acylhydrolase (DSEL); EC 3.1.1.23
5. Glycerol + Adenosine triphosphate <=> Adenosine diphosphate + Hydrogen Ion + Glycerol 3-phosphate; catalysed by glycerol kinase (NHO1); EC 2.7.1.30
6. Transport: Glycerol 3-phosphate [Cytosol] => Glycerol 3-phosphate [Mitochondrial Inner Membrane]; transporter: glycerol 3-phosphate transporter (?)
7. Glycerol 3-phosphate + an electron-transfer quinone => Glycerone phosphate + electron-transfer quinol; catalysed by glycerol-3-phosphate dehydrogenase (SDP6); EC 1.1.5.3

## Linked pathways
diacylglycerol and triacylglycerol biosynthesis via TG(18:0/20:1(11Z)/20:1(11Z))[iso3]

## Proteins
glycerol kinase (NHO1, Q9M8L4); acylhydrolase (DSEL, O49523); glycerol 3-phosphate transporter (?, Z0Z000); glycerol-3-phosphate dehydrogenase (SDP6, Q9SS48); diglyceride lipase (?, Z0Z000); triacylglycerol lipase (SDP1, Q9LZA6)

## Metabolites
11Z-Eicosenoic acid; Adenosine diphosphate; Adenosine triphosphate; DG(18:0/20:1(11Z)/0:0); Glycerol; Glycerol 3-phosphate; Glycerone phosphate; Hydrogen Ion; MG(0:0/20:1(11Z)/0:0); MG(20:1(11Z)/0:0/0:0); Stearic acid; TG(18:0/20:1(11Z)/20:1(11Z))[iso3]; Water; an electron-transfer quinone; electron-transfer quinol

## Summary
In higher plants, the primary seed storage reserve is triacylglycerol rather than carbohydrates. Thus, triacylglycerol degradation is an important pathway from which plants obtain energy for growth. First, triacylglycerol lipase, an enzyme localized to the oil body (storage vacuole) membrane, catalyzes the conversion of a triglyceride into a 1,2-diglyceride. Second, the predicted enzyme diglyceride lipase (coloured orange in the image) is theorized to catalyze the conversion of a 1,2-diglyceride iinto a 2-acylglycerol. Third, a 2-acylglycerol is spontaneously converted into a 1-monoglyceride. Fourth, acylhydrolase catalyzes the conversion of a 1-monoglyceride into glycerol. Fifth, glycerol kinase catalyzes the conversion of glycerol into glycerol 3-phosphate. Sixth, glycerol-3-phosphate dehydrogenase (coloured dark green in the image), localized to the mitochondrial inner membrane, catalyzes the conversion of glycerol 3-phosphate into glycerone phosphate.

## References
PMID 22303259, PMID 21477884, PMID 14756771, PMID 12586344, PMID 11130712, PMID 27862469, PMID 11130713